One subsystem of SRR9220106.asm1 (Gibbons-Lab/2021_microbiome_course_data), a genome-scale metabolic model of an organism or community that the file does not name: 24 reactions and 33 genes.
The model file names no subsystems; reactions are grouped by the subsystem or pathway that their identifiers have in BiGG, VMH, KEGG or MetaCyc, so a group may be only a fragment of its pathway.

1. 3-hydroxyisobutyryl-CoA hydrolase, EC 3.1.2.4
   (S)-3-Hydroxyisobutyryl-CoA + H2O => 3-Hydroxy-2-methylpropanoate + CoA + H+  (cytosol)
   Genes: k141_217_79

2. 3-hydroxyisobutyrate dehydrogenase, EC 1.1.1.35
   3-Hydroxy-2-methylpropanoate + NAD+ => H+ + (S)-Methylmalonate semialdehyde + NADH  (cytosol)
   Genes: k141_234_149

3. L 3 aminoisobutyrate transaminase
   L-Alanine + (S)-Methylmalonate semialdehyde <=> L-3-Amino-isobutanoate + Pyruvate  (cytosol)
   Genes: k141_590_716

4. 2-aceto-2-hydroxybutanoate synthase, EC 2.2.1.6
   2-Oxobutanoate + H+ + Pyruvate => (S)-2-Aceto-2-hydroxybutanoate + CO2  (cytosol)
   Genes: k141_180_80 or k141_183_112 or k141_183_113 or k141_590_668 or (k141_180_79 and k141_180_80) or (k141_180_80 and k141_183_112) or (k141_183_112 and k141_183_113) or (k141_183_112 and k141_590_668) or (k141_183_112 and k141_590_857) or (k141_493_116 and k141_493_117)

5. Ketol-acid reductoisomerase (2-Acetolactate), EC 1.1.1.86
   (S)-2-Aceto-2-hydroxybutanoate + H+ + NADPH <=> (R)-2,3-Dihydroxy-3-methylpentanoate + NADP+  (cytosol)
   Genes: k141_180_74

6. Dihydroxy-acid dehydratase (2,3-dihydroxy-3-methylpentanoate), EC 4.2.1.9
   (R)-2,3-Dihydroxy-3-methylpentanoate => (S)-3-Methyl-2-oxopentanoate + H2O  (cytosol)
   Genes: k141_180_77 or k141_590_149

7. Isoleucine transaminase, EC 2.6.1.42
   2-Oxoglutarate + L-Isoleucine <=> (S)-3-Methyl-2-oxopentanoate + L-Glutamate  (cytosol)
   Genes: k141_141_100 or k141_180_78

8. Leucine transaminase, EC 2.6.1.42, 2.6.1.6, 2.6.1.67
   2-Oxoglutarate + L-Leucine <=> 4-Methyl-2-oxopentanoate + L-Glutamate  (cytosol)
   Genes: k141_141_100 or k141_180_78

9. Leucine transaminase (irreversible), EC 2.6.1.42, 2.6.1.6, 2.6.1.67
   4-Methyl-2-oxopentanoate + L-Glutamate => 2-Oxoglutarate + L-Leucine  (cytosol)
   Genes: k141_180_78 or k141_217_248

10. Valine transaminase, EC 2.6.1.42, 2.6.1.6
   2-Oxoglutarate + L-Valine <=> 3-Methyl-2-oxobutanoate + L-Glutamate  (cytosol)
   Genes: k141_141_100 or k141_180_78

11. 2-isopropylmalate synthase, EC 2.3.3.13
   3-Methyl-2-oxobutanoate + Acetyl-CoA + H2O => 3-Carboxy-3-hydroxy-4-methylpentanoate + CoA + H+  (cytosol)
   Genes: k141_183_115

12. 2-isopropylmalate hydratase, EC 4.2.1.33
   2-Isopropylmaleate + H2O <=> 3-Carboxy-3-hydroxy-4-methylpentanoate  (cytosol)
   Genes: k141_183_117 or k141_183_118 or (k141_183_117 and k141_183_118)

13. Valine-pyruvate aminotransferase, EC 2.6.1.66
   3-Methyl-2-oxobutanoate + L-Alanine <=> Pyruvate + L-Valine  (cytosol)
   Genes: k141_493_15

14. Acetolactate synthase, EC 2.2.1.6
   H+ + 2 Pyruvate => (S)-2-Acetolactate + CO2  (cytosol)
   Genes: k141_180_76 or k141_180_80 or k141_183_112 or k141_183_113 or k141_590_668 or (k141_180_79 and k141_180_80) or (k141_180_80 and k141_183_112) or (k141_183_112 and k141_183_113) or (k141_183_112 and k141_590_857) or (k141_493_116 and k141_493_117)

15. Ketol-acid reductoisomerase (2,3-dihydroxy-3-methylbutanoate), EC 1.1.1.383, 1.1.1.86
   (R)-2,3-Dihydroxy-3-methylbutanoate + NADP+ <=> (S)-2-Acetolactate + H+ + NADPH  (cytosol)
   Genes: k141_180_74

16. Dihydroxy-acid dehydratase (2,3-dihydroxy-3-methylbutanoate), EC 4.2.1.9
   (R)-2,3-Dihydroxy-3-methylbutanoate => 3-Methyl-2-oxobutanoate + H2O  (cytosol)
   Genes: k141_180_77 or k141_590_149

17. IBHH
   2 methylbutyraldehyde + NADH <=> H+ + Isobutanol + NAD+  (cytosol)
   Genes: k141_27_21 or k141_493_36

18. 3-isopropylmalate dehydrogenase, EC 1.1.1.85
   3-Carboxy-2-hydroxy-4-methylpentanoate + NAD+ => 3-Carboxy-4-methyl-2-oxopentanoate + H+ + NADH  (cytosol)
   Genes: k141_141_60 or k141_183_116 or k141_590_96

19. 2-Oxo-4-methyl-3-carboxypentanoate decarboxylation, EC 1.1.1.85
   3-Carboxy-4-methyl-2-oxopentanoate + H+ => 4-Methyl-2-oxopentanoate + CO2  (cytosol)
   Genes: k141_141_60 or k141_183_116 (can also be spontaneous)

20. 3-isopropylmalate dehydratase, EC 4.2.1.33
   3-Carboxy-2-hydroxy-4-methylpentanoate <=> 2-Isopropylmaleate + H2O  (cytosol)
   Genes: k141_183_117 or k141_183_118 or (k141_183_117 and k141_183_118)

21. Isovaleryl CoA synthetase
   3-Methylbutanoic acid + ATP + CoA => AMP + Isovaleryl-CoA + Diphosphate  (cytosol)
   Genes: k141_395_6

22. Methylmalonate semialdehyde dehydrogenase, EC 1.2.1.27
   2-Methyl-3-oxopropanoate + CoA + NAD+ => CO2 + NADH + Propanoyl-CoA  (cytosol)
   Genes: k141_527_81 or k141_715_4

23. L-threonine deaminase, EC 4.3.1.19
   L-Threonine => 2-Oxobutanoate + Ammonium  (cytosol)
   Genes: k141_180_76 or k141_183_112 or k141_183_113 or k141_234_154 or k141_477_25 or k141_590_110

24. Isoleucine biosynthesi step i
   2-Oxobutanoate + Hydroxy ethyl Thiamin diphosphate => (S)-2-Aceto-2-hydroxybutanoate + Thiamine diphosphate  (cytosol)
   Genes: (k141_180_79 and k141_180_80) or (k141_183_112 and k141_183_113) or (k141_493_116 and k141_493_117)

Subsystem: Valine, leucine, and isoleucine metabolism